One subsystem of BC05_53 (blhansen/GEM_method_review), a genome-scale metabolic model of an organism or community that the file does not name: 21 reactions and 5 genes.
The model file names no subsystems; reactions are grouped by the subsystem or pathway that their identifiers have in BiGG, VMH, KEGG or MetaCyc, so a group may be only a fragment of its pathway.

- choline phosphate(1-) [cytoplasm] ⇌ choline phosphate(1-) [Golgi apparatus]. choline phosphate intracellular transport, no gene assigned.
- CMP(2-) [Golgi apparatus] + CMP-N-acetyl-beta-neuraminate(2-) [cytoplasm] ⇌ CMP(2-) [cytoplasm] + CMP-N-acetyl-beta-neuraminate(2-) [Golgi apparatus]. CMP-Sia Golgi transport via CMP antiport, encoded by HGNC:11021.
- Digalactosylceramidesulfate [cytoplasm] ⇌ Digalactosylceramidesulfate [Golgi apparatus]. digalsgalside hs intracellular transport, no gene assigned.
- Digalactosylceramide [cytoplasm] ⇌ Digalactosylceramide [Golgi apparatus]. digalside hs intracellular transport, no gene assigned.
- F1alpha [Golgi apparatus] ⇌ F1alpha [lysosome]. F1alpha transport (from golgi to lysosome), no gene assigned.
- N-acyl-beta-D-galactosylsphingosine [cytoplasm] ⇌ N-acyl-beta-D-galactosylsphingosine [Golgi apparatus]. galactocerebroside intracellular transport, no gene assigned.
- GDP(3-) [cytoplasm] ⇌ GDP(3-) [Golgi apparatus]. GDP intracellular transport, no gene assigned.
- water [cytoplasm] ⇌ water [Golgi apparatus]. H2O transport, Golgi apparatus, no gene assigned.
- proton [Golgi apparatus] ⇌ proton [cytoplasm]. proton diffusion (Golgi), no gene assigned.
- D-mannose [Golgi apparatus] → D-mannose [cytoplasm]. mannose efflux from Golgi apparatus, no gene assigned.
- 3'-phosphonato-5'-adenylyl sulfate(4-) [cytoplasm] ⇌ 3'-phosphonato-5'-adenylyl sulfate(4-) [Golgi apparatus]. 3-Phosphoadenylyl sufate Golgi transport, encoded by HGNC:16872.
- adenosine 3',5'-bismonophosphate(4-) [Golgi apparatus] → adenosine 3',5'-bismonophosphate(4-) [cytoplasm]. adenosine 3,5-bisphosphate Golgi transport, no gene assigned.
- hydrogenphosphate [Golgi apparatus] → hydrogenphosphate [cytoplasm]. phosphate transport, Golgi apparatus, no gene assigned.
- protein-linked serine or threonine residue (O-glycosylation site) [Golgi apparatus] ⇌ protein-linked serine or threonine residue (O-glycosylation site) [lysosome]. Ser/Thr transport (from golgi to lysosome), no gene assigned.
- sulfatide galactocerebroside [cytoplasm] ⇌ sulfatide galactocerebroside [Golgi apparatus]. sgalside hs intracellular transport, no gene assigned.
- sphingomyelin d18:1(1+) [cytoplasm] ⇌ sphingomyelin d18:1(1+) [Golgi apparatus]. sphingomyelin intracellular transport, no gene assigned.
- UDP-D-galactose(2-) [cytoplasm] + UMP(2-) [Golgi apparatus] ⇌ UDP-D-galactose(2-) [Golgi apparatus] + UMP(2-) [cytoplasm]. UDP-Gal Golgi transport via CMP antiport, encoded by HGNC:11022.
- UDP-N-acetyl-D-galactosamine(2-) [cytoplasm] + UMP(2-) [Golgi apparatus] ⇌ UDP-N-acetyl-D-galactosamine(2-) [Golgi apparatus] + UMP(2-) [cytoplasm]. UDP-GalNAc Golgi transport via CMP antiport, encoded by HGNC:11022.
- UDP-N-acetyl-alpha-D-glucosamine(2-) [cytoplasm] + UMP(2-) [Golgi apparatus] ⇌ UDP-N-acetyl-alpha-D-glucosamine(2-) [Golgi apparatus] + UMP(2-) [cytoplasm]. UDP-GlcNAc Golgi transport via CMP antiport, encoded by HGNC:20799.
- GDP-L-fucose(2-) [cytoplasm] + GMP(2-) [Golgi apparatus] ⇌ GDP-L-fucose(2-) [Golgi apparatus] + GMP(2-) [cytoplasm]. GDPFuc Golgi transport via CMP antiport, encoded by HGNC:20197.
- GMP(2-) [cytoplasm] ⇌ GMP(2-) [Golgi apparatus]. GMP transport (Golgi), no gene assigned.

Subsystem: Transport, Golgi Apparatus